Vitamins and Cofactor Biosynthesis in an organism or community that the file does not name
Subsystem of SRR9220378.asm1 (Gibbons-Lab/2021_microbiome_course_data), a genome-scale metabolic model of an organism or community that the file does not name. It holds 4 reactions and 2 genes.
The model file names no subsystems; reactions are grouped by the subsystem or pathway that their identifiers have in BiGG, VMH, KEGG or MetaCyc, so a group may be only a fragment of its pathway.

reaction | equation | compartment | EC | gene rule | PMID
HMPK2: Hydroxymethylpyrimidine kinase (CTP) | 4-Amino-5-hydroxymethyl-2-methylpyrimidine + CTP -> 4-Amino-2-methyl-5-phosphomethylpyrimidine + CDP + H+ | cytosol | - | k141_11_137 | -
HMPK3: Hydroxymethylpyrimidine kinase (UTP) | 4-Amino-5-hydroxymethyl-2-methylpyrimidine + UTP -> 4-Amino-2-methyl-5-phosphomethylpyrimidine + H+ + UDP | cytosol | - | k141_11_137 | -
HMPK4: Hydroxymethylpyrimidine kinase (GTP) | 4-Amino-5-hydroxymethyl-2-methylpyrimidine + GTP -> 4-Amino-2-methyl-5-phosphomethylpyrimidine + GDP + H+ | cytosol | - | k141_11_137 | -
PPNCL: Phosphopantothenate-cysteine ligase | D-4'-Phosphopantothenate + CTP + L-Cysteine -> N-((R)-4-Phosphopantothenoyl)-L-cysteine + CDP + H+ + Phosphate | cytosol | 6.3.2.5 | k141_16_532 | -